AGORA2 Salmonella enterica subsp enterica serovar Enteritidis str SL913: Beta-alanine metabolism
Organism: Salmonella enterica subsp enterica serovar Enteritidis str SL913
9 reactions and 18 genes.

- trimethylenediaminium + Water + O2 => beta-Aminopropion aldehyde + Hydrogen peroxide + Ammonium in the cytosol. 1, 3-Diaminopropane:Oxygen Oxidoreductase (Deaminating), encoded by WP_001094307.1.
- beta-Aminopropion aldehyde + Water + Nicotinamide adenine dinucleotide => beta-alanine + 2 proton + Nicotinamide adenine dinucleotide - reduced in the cytosol. Beta-Aminopropion Aldehyde:NAD+ Oxidoreductase, encoded by SEEEL913_RS34500 or WP_000153505.1 or WP_001097684.1 or WP_000183988.1 or WP_001286397.1.
- Anserine + Water <=> 3-Methylhistidine + beta-alanine in the cytosol. beta-Alanyl-N(pai)-methyl-L-histidine hydrolase, encoded by WP_000444529.1.
- beta-Alanopine + Water + Nicotinamide adenine dinucleotide <=> beta-alanine + proton + Nicotinamide adenine dinucleotide - reduced + Pyruvate in the cytosol. N-(D-1-carboxyethyl)-beta-alanine:NAD+ oxidoreductase(beta-alanine-forming), encoded by SEEEL913_RS41840 or WP_000624379.1.
- Water + N-Acetyl-beta-alanine <=> Acetate + beta-alanine in the cytosol. N-Acetyl-beta-alanine amidohydrolase, encoded by SEEEL913_RS38340 or WP_000271186.1.
- 4-Aminobutanal + Water + Nicotinamide adenine dinucleotide => 4-Aminobutanoate + 2 proton + Nicotinamide adenine dinucleotide - reduced in the cytosol. Aminobutyraldehyde Dehydrogenase (EC 1.2.1.-, 1.2.1.19, 1.2.1.3), encoded by (WP_000183988.1 or WP_001286397.1 or SEEEL913_RS34500 or WP_000153505.1 or WP_001097684.1) or SEEEL913_RS31440 or (WP_001289141.1 or WP_000799940.1 or SEEEL913_RS30045).
- 4-Aminobutanal + Water + Nicotinamide adenine dinucleotide phosphate <=> 4-Aminobutanoate + 2 proton + Nicotinamide adenine dinucleotide phosphate - reduced in the cytosol. 4-Aminobutyraldehyde:nad[c]+ oxidoreductase (EC 1.2.1.3), encoded by WP_000183988.1 or WP_001286397.1 or WP_000153505.1 or SEEEL913_RS34500 or WP_001097684.1.
- L-aspartate + proton => beta-alanine + Carbon dioxide in the cytosol. Aspartate 1-Decarboxylase (EC 4.1.1.11, 4.1.1.15), encoded by 925133.3.3760.peg.
- beta-Alanyl-CoA <=> proton + Ammonium + acryloyl-CoA(4-) in the cytosol. beta-Alanyl-CoA cmmonia-lyase, encoded by SEEEL913_RS28340 or WP_001230062.1.